Cell wall biosynthesis in Campylobacter coli 67 8
Subsystem of AGORA2 Campylobacter coli 67 8, a genome-scale metabolic model of Campylobacter coli 67 8, version 2.01. It holds 24 reactions and 26 genes.

1. R07384 (CDPEAS)
   CMP + 2 H+ + Plasmenylethanolamine <=> 1-Alkenyl-2-acylglycerol + CDP-ethanolamine(1-)  (cytosol)
   Genes: CCO7_RS03625 or mraY
   MetaNetX MNXR17268

2. Ethanolamine ammonia-lyase (ETHAAL), EC 4.3.1.7
   Ethanolamine => Acetaldehyde + Ammonium  (cytosol)
   Genes: purB or WP_002786142.1 or CCO7_RS02010
   Rhea 15316; KEGG R00749; MetaNetX MNXR97968

3. glucosamine-1-phosphate N-acetyltransferase (G1PACT), EC 2.3.1.157
   Acetyl-CoA + D-Glucosamine 1-phosphate => N-Acetyl-D-glucosamine 1-phosphate + CoA + H+  (cytosol)
   MetaNetX MNXR2417

4. glutamine synthetase (uaaAgld) (GLNSP1), EC 6.3.1.2
   ATP + Ammonium + Undecaprenyl-diphospho-N-acetylmuramoyl-(N-acetylglucosamine)-L-alanyl-D-glutamyl-L-lysyl-D-alanyl-D-alanine => ADP + H+ + phosphate + Undecaprenyl-diphospho-N-acetylmuramoyl-(N-acetylglucosamine)-L-alanyl-D-glutaminyl-L-lysyl-D-alanyl-D-alanine  (cytosol)
   Genes: CCO7_RS05265
   MetaNetX MNXR83019

5. Hexadecanoyl(palmitoyl)-glycerol-3-phosphate O-acyltransferase (HDG3PACT)
   Glycerol 3-phosphate + fa6coa,Iso-C16:0 CoA Isohexadecanoyl-CoA <=> 1-hexadecanoyl-sn-glycerol 3-phosphate + CoA  (cytosol)
   Genes: plsY or (CCO7_RS05845 and CCO7_RS04985)
   MetaNetX MNXR80496

6. phosphoglucosamine mutase (PGAMT), EC 5.4.2.10
   D-Glucosamine 1-phosphate <=> D-Glucosamine 6-phosphate  (cytosol)
   Genes: CCO7_RS04975 or glmM
   MetaNetX MNXR4183

7. Stearoyl-glycerol-3-phosphate O-acyltransferase (SGAT)
   Glycerol 3-phosphate + Stearoyl-CoA (n-C18:0CoA) => 1-octadecanoyl-sn-glycerol 3-phosphate + CoA  (cytosol)
   Genes: plsY or (CCO7_RS04985 and CCO7_RS05845)
   MetaNetX MNXR92341

8. Tetradecanoyl-CoA(myristoyl)-glycerol-3-phosphate O-acyltransferase (TDG3PACT)
   Glycerol 3-phosphate + Tetradecanoyl-CoA (n-C14:0CoA) <=> 1-tetradecanoyl-sn-glycerol 3-phosphate + CoA  (cytosol)
   Genes: plsY or (CCO7_RS05845 and CCO7_RS04985)
   MetaNetX MNXR28660

9. DTDP-4-Dehydrorhamnose 3, 5-Epimerase (TDPDRE), EC 5.1.3.13
   dTDP-4-dehydro-6-deoxy-alpha-D-glucose(2-) => dTDP-4-dehydro-6-deoxy-L-mannose(2-)  (cytosol)
   Genes: WP_002813259.1 or CCO7_RS07900
   MetaNetX MNXR74752

10. UDP-N-acetylenolpyruvoylglucosamine reductase (UAPGR), EC 1.1.1.158
   H+ + NADPH + UDP-N-acetyl-3-O-(1-carboxyvinyl)-D-glucosamine => NADP+ + UDP-N-acetylmuramate  (cytosol)
   Genes: WP_002809719.1 or CCO7_RS07325
   MetaNetX MNXR55988

11. UDP-N-acetylmuramoyl-L-alanine synthetase (UAMAS), EC 6.3.2.8
   L-alanine + ATP + UDP-N-acetylmuramate => ADP + H+ + phosphate + UDP-N-acetylmuramoyl-L-alanine  (cytosol)
   Genes: CCO7_RS06400
   MetaNetX MNXR55986

12. UDP-N-acetylmuramoyl-L-alanyl-D-glutamate synthetase (UAMAGS), EC 6.3.2.9
   ATP + D-Glutamate + UDP-N-acetylmuramoyl-L-alanine => ADP + H+ + phosphate + UDP-N-acetylmuramoyl-L-alanyl-D-glutamate  (cytosol)
   Genes: CCO7_RS03620 or WP_002778428.1
   MetaNetX MNXR5205

13. UDP-N-acetylmuramoyl-L-alanyl-D-glutamate:L-lysine ligase (AMAGLL)
   ATP + L-lysine + UDP-N-acetylmuramoyl-L-alanyl-D-glutamate <=> ADP + H+ + phosphate + UDP-N-acetylmuramoyl-L-alanyl-alpha-D-glutamyl-L-lysine  (cytosol)
   Genes: FOC43_RS01605 or CCO7_RS01500

14. UDP-N-acetylmuramoyl-L-alanyl-D-glutamyl-meso-2,6-diaminopimelate synthetase (UAAGDS), EC 6.3.2.13
   meso-2,6-Diaminoheptanedioate + ATP + UDP-N-acetylmuramoyl-L-alanyl-D-glutamate => ADP + H+ + phosphate + UDP-N-acetylmuramoyl-L-alanyl-D-gamma-glutamyl-meso-2,6-diaminopimelate  (cytosol)
   Genes: WP_002824060.1 or CCO7_RS01345
   MetaNetX MNXR5186

15. UDP-N-acetylmuramoyl-L-alanyl-D-glutamyl-meso-2,6-diaminopimeloyl-D-alanyl-D-alanine synthetase (UGMDDS), EC 6.3.2.15
   D-Alanyl-D-alanine + ATP + UDP-N-acetylmuramoyl-L-alanyl-D-gamma-glutamyl-meso-2,6-diaminopimelate => ADP + H+ + phosphate + UDP-N-acetylmuramoyl-L-alanyl-D-glutamyl-meso-2,6-diaminopimeloyl-D-alanyl-D-alanine  (cytosol)
   MetaNetX MNXR5251

16. phospho-N-acetylmuramoyl-pentapeptide-transferase (meso-2,6-diaminopimelate) (PAPPT3), EC 2.7.8.13
   Undecaprenyl phosphate + UDP-N-acetylmuramoyl-L-alanyl-D-glutamyl-meso-2,6-diaminopimeloyl-D-alanyl-D-alanine => Undecaprenyl-diphospho-N-acetylmuramoyl-L-alanyl-D-glutamyl-meso-2,6-diaminopimeloyl-D-alanyl-D-alanine + UMP  (cytosol)
   Genes: mraY or CCO7_RS03625
   MetaNetX MNXR4101

17. UDP-N-acetylglucosamine-N-acetylmuramyl-(pentapeptide)pyrophosphoryl-undecaprenol N-acetylglucosamine transferase (UAGPT3), EC 2.4.1.227
   UDP-N-acetyl-alpha-D-glucosamine(2-) + Undecaprenyl-diphospho-N-acetylmuramoyl-L-alanyl-D-glutamyl-meso-2,6-diaminopimeloyl-D-alanyl-D-alanine => H+ + Undecaprenyl-diphospho-N-acetylmuramoyl-(N-acetylglucosamine)-L-ala-D-glu-meso-2,6-diaminopimeloyl-D-ala-D-ala + UDP  (cytosol)
   Genes: WP_002813141.1 or CCO7_RS06315
   MetaNetX MNXR55985

18. glutamine synthetase (uaagmda) (GLNSP3), EC 6.3.1.2
   ATP + Ammonium + Undecaprenyl-diphospho-N-acetylmuramoyl-(N-acetylglucosamine)-L-ala-D-glu-meso-2,6-diaminopimeloyl-D-ala-D-ala => ADP + H+ + phosphate + Undecaprenyl-diphospho-N-acetylmuramoyl-(N-acetylglucosamine)-L-alanyl-D-glutaminyl-meso-2,6-diaminopimeloyl-D-alanyl-D-alanine  (cytosol)
   Genes: CCO7_RS05265
   MetaNetX MNXR83021

19. Peptidoglycan subunit synthesis (PEPGLY)
   Peptidoglycan polymer (n-1 subunits) + H+ + Undecaprenyl-diphospho-N-acetylmuramoyl-(N-acetylglucosamine)-L-ala-D-glu-meso-2,6-diaminopimeloyl-D-ala-D-ala => Peptidoglycan polymer (n subunits) + CO2 + Undecaprenyl diphosphate  (cytosol)
   Genes: CCO7_RS04160
   MetaNetX MNXR67415

20. undecaprenyl-diphosphatase (UDCPDP), EC 3.6.1.27
   H2O + Undecaprenyl diphosphate => H+ + phosphate + Undecaprenyl phosphate  (cytosol)
   Genes: CCO7_RS03240
   MetaNetX MNXR55989

21. phospho-N-acetylmuramoyl-pentapeptide-transferase (gamma-glutamate) (PAPPT2), EC 2.7.8.13
   UDP-N-acetylmuramoyl-L-alanyl-gamma-D-glutamyl-L-lysyl-D-alanyl-D-alanine + Undecaprenyl phosphate => Undecaprenyl-diphospho-N-acetylmuramoyl-L-alanyl-gamma-D-glutamyl-L-lysyl-D-alanyl-D-alanine + UMP  (cytosol)
   Genes: CCO7_RS03625 or mraY
   MetaNetX MNXR55822

22. UDP-N-acetylglucosamine-N-acetylmuramyl-(pentapeptide)pyrophosphoryl-undecaprenol N-acetylglucosamine transferase (UAGPT2), EC 2.4.1.227
   Undecaprenyl-diphospho-N-acetylmuramoyl-L-alanyl-gamma-D-glutamyl-L-lysyl-D-alanyl-D-alanine + UDP-N-acetyl-alpha-D-glucosamine(2-) => H+ + Undecaprenyl-diphospho-N-acetylmuramoyl-(N-acetylglucosamine)-L-alanyl-gamma-D-glutamyl-L-lysyl-D-alanyl-D-alanine + UDP  (cytosol)
   Genes: WP_002813141.1 or CCO7_RS06315
   MetaNetX MNXR55984

23. glutamine synthetase (uaaGgla) (GLNSP2), EC 6.3.1.2
   ATP + Ammonium + Undecaprenyl-diphospho-N-acetylmuramoyl-(N-acetylglucosamine)-L-alanyl-gamma-D-glutamyl-L-lysyl-D-alanyl-D-alanine => ADP + H+ + phosphate + Undecaprenyl-diphospho-N-acetylmuramoyl-(N-acetylglucosamine)-L-alanyl-D-isoglutaminyl-L-lysyl-D-alanyl-D-alanine  (cytosol)
   Genes: CCO7_RS05265
   MetaNetX MNXR83020

24. Undecaprenyl diphosphate synthase (UDCPDPS), EC 2.5.1.31
   Farnesyl diphosphate + 8 Isopentenyl diphosphate => 8 Diphosphate + Undecaprenyl diphosphate  (cytosol)
   MetaNetX MNXR55990